CBE_2026 (Harry-Pollitt/cbe_draft_gem): Starch and sucrose metabolism
Organism: an organism or community that the file does not name
5 reactions and 6 genes.
The model file names no subsystems; reactions are grouped by the subsystem or pathway that their identifiers have in BiGG, VMH, KEGG or MetaCyc, so a group may be only a fragment of its pathway.

- Cellobiose + H2O <=> 2 D-Glucose in the cytosol. Beta-glucosidase (EC 3.2.1.21, 3.2.1.62, 3.2.1.74), encoded by LKBDOH_01450.
- H2O + Maltose 6'-phosphate <=> D-Glucose 6-phosphate + D-Glucose in the cytosol. Maltose 6  phosphate glucosidase (EC 3.2.1.122), encoded by LKBDOH_03084.
- H2O + Maltose => 2 D-Glucose in the cytosol. Alpha glucosidase (EC 3.2.1.20), encoded by LKBDOH_01034 or LKBDOH_02676.
- Maltose + Phosphate => Beta D Glucose 1 phosphate + D-Glucose in the cytosol. Maltose phosphorylase (EC 2.4.1.8), encoded by LKBDOH_01035.
- Maltose + Phosphate => H2O + Maltose 6'-phosphate in the cytosol. MNXR86162 (EC 1.11.1.13, 1.16.3.-, 2.4.1.25, 2.4.1.63, 2.4.1.8, 3.1.3.90, 3.2.1.20, 4.2.1.131), encoded by LKBDOH_01620.

Genes: LKBDOH_01450, LKBDOH_03084, LKBDOH_01034, LKBDOH_02676, LKBDOH_01035, LKBDOH_01620